Path2Models BMID000000140754: Fatty acid degradation
Organism: Leuconostoc citreum (strain KM20)
3 reactions and 5 genes.
The model assigns no subsystems; reactions are grouped by the KEGG pathway of their KEGG reaction, so a group may be only a fragment of its pathway. Arrows are two-way because the pipeline did not curate directions.

1. butanoyl-CoA:acetyl-CoA C-butanoyltransferase, EC 2.3.1.155, 2.3.1.16, 2.3.1.9
   CoA + 3-oxohexanoyl-CoA ⇌ acetyl-CoA(4-) + butanoyl-CoA  (intracellular)
   Genes: LCK_01703

2. Acetyl-CoA:acetyl-CoA C-acetyltransferase, EC 2.3.1.16, 2.3.1.9
   CoA + acetoacetyl-CoA(4-) ⇌ 2 acetyl-CoA(4-)  (intracellular)
   Genes: LCK_01703

3. primary_alcohol:NAD+ oxidoreductase, EC 1.1.1.1, 1.1.1.71
   H(+) + NADH(2-) + aldehyde ⇌ NAD(+) + a primary alcohol  (intracellular)
   Genes: LCK_00119 or LCK_00162 or MetaCyc_GHNF_120_MONOMER or MetaCyc_GHNF_165_MONOMER

Genes: LCK_01703, LCK_00119, LCK_00162, MetaCyc_GHNF_120_MONOMER, MetaCyc_GHNF_165_MONOMER